Pathway: Peptidoglycan biosynthesis - Kitasatospora sp. NA04385
KEGG pathway kis00550
Organism: Kitasatospora sp. NA04385 (Prokaryotes > Bacteria > Actinomycetota > Kitasatospora)
Projected from a reference pathway through KEGG orthologs, so not all of it need apply to this organism.
Only part of this genome's gene assignments is listed here.
Class: Metabolism > Glycan biosynthesis and metabolism

## Reactions
- UDP-N-acetylmuramate => UDP-N-acetylmuramoyl-L-alanine. ATP + UDP-N-acetylmuramate + L-Alanine <=> ADP + Orthophosphate + UDP-N-acetylmuramoyl-L-alanine (R03193, EC 6.3.2.8). Catalysed by UDP-N-acetylmuramate--alanine ligase: HUT16_25740.
- UDP-N-acetylmuramoyl-L-alanyl-gamma-D-glutamyl-L-lysine + D-Alanyl-D-alanine => UDPMurNAc(oyl-L-Ala-D-gamma-Glu-L-Lys-D-Ala-D-Ala). ATP + UDP-N-acetylmuramoyl-L-alanyl-gamma-D-glutamyl-L-lysine + D-Alanyl-D-alanine <=> ADP + Orthophosphate + UDPMurNAc(oyl-L-Ala-D-gamma-Glu-L-Lys-D-Ala-D-Ala) (R04573, EC 6.3.2.10). Catalysed by UDP-N-acetylmuramoyl-tripeptide--D-alanyl-D-alanine ligase: murF (HUT16_09110).
- UDPMurNAc(oyl-L-Ala-D-gamma-Glu-L-Lys-D-Ala-D-Ala) + di-trans,poly-cis-Undecaprenyl phosphate => MurAc(oyl-L-Ala-D-gamma-Glu-L-Lys-D-Ala-D-Ala)-diphospho-undecaprenol. UDPMurNAc(oyl-L-Ala-D-gamma-Glu-L-Lys-D-Ala-D-Ala) + di-trans,poly-cis-Undecaprenyl phosphate <=> UMP + MurAc(oyl-L-Ala-D-gamma-Glu-L-Lys-D-Ala-D-Ala)-diphospho-undecaprenol (R05629, EC 2.7.8.13). Catalysed by phospho-N-acetylmuramoyl-pentapeptide-transferase: HUT16_09105.
- UDP-N-acetylmuramoyl-L-alanyl-gamma-D-glutamyl-meso-2,6-diaminopimelate + D-Alanyl-D-alanine => UDP-N-acetylmuramoyl-L-alanyl-D-glutamyl-6-carboxy-L-lysyl-D-alanyl-D-alanine. ATP + UDP-N-acetylmuramoyl-L-alanyl-gamma-D-glutamyl-meso-2,6-diaminopimelate + D-Alanyl-D-alanine <=> ADP + Orthophosphate + UDP-N-acetylmuramoyl-L-alanyl-D-glutamyl-6-carboxy-L-lysyl-D-alanyl-D-alanine (R04617, EC 6.3.2.10). Catalysed by UDP-N-acetylmuramoyl-tripeptide--D-alanyl-D-alanine ligase: murF.
- UDP-N-acetylmuramoyl-L-alanyl-D-glutamyl-6-carboxy-L-lysyl-D-alanyl-D-alanine + di-trans,poly-cis-Undecaprenyl phosphate => Undecaprenyl-diphospho-N-acetylmuramoyl-L-alanyl-D-glutamyl-meso-2,6-diaminopimeloyl-D-alanyl-D-alanine. UDP-N-acetylmuramoyl-L-alanyl-D-glutamyl-6-carboxy-L-lysyl-D-alanyl-D-alanine + di-trans,poly-cis-Undecaprenyl phosphate <=> UMP + Undecaprenyl-diphospho-N-acetylmuramoyl-L-alanyl-D-glutamyl-meso-2,6-diaminopimeloyl-D-alanyl-D-alanine (R05630, EC 2.7.8.13). Catalysed by phospho-N-acetylmuramoyl-pentapeptide-transferase: HUT16_09105.
- di-trans,poly-cis-Undecaprenyl diphosphate => di-trans,poly-cis-Undecaprenyl phosphate. di-trans,poly-cis-Undecaprenyl diphosphate + H2O <=> di-trans,poly-cis-Undecaprenyl phosphate + Orthophosphate (R05627, EC 3.6.1.27). Catalysed by undecaprenyl-diphosphatase: HUT16_06755.

## Other genes on the map
- ftsW (HUT16_09095): putative lipid II flippase FtsW [K03588; EC 2.4.99.28]
- HUT16_21270: FtsW/RodA/SpoVE family cell cycle protein [K03588; EC 2.4.99.28]
- mrdA (HUT16_11210): penicillin-binding protein 2 [K05515; EC 3.4.16.4]
- rodA (HUT16_11205): peptidoglycan glycosyltransferase [K05837; EC 2.4.99.28]
- HUT16_13225: D-alanyl-D-alanine carboxypeptidase [K07258; EC 3.4.16.4]
- HUT16_14900: D-alanyl-D-alanine carboxypeptidase [K07258; EC 3.4.16.4]
- HUT16_20930: D-alanyl-D-alanine carboxypeptidase [K07258; EC 3.4.16.4]
- dacB (HUT16_09705): D-alanyl-D-alanine carboxypeptidase\/D-alanyl-D-alanine-endopeptidase [K07259; EC 3.4.16.4, 3.4.21.-]
- dacB (HUT16_20080): D-alanyl-D-alanine carboxypeptidase\/D-alanyl-D-alanine-endopeptidase [K07259; EC 3.4.16.4, 3.4.21.-]
- HUT16_12465: M15 family metallopeptidase [K07260; EC 3.4.17.14]
